2702.514 (emmamglass/ProbioticsAndWomensHealth): Selenocompound metabolism
Organism: Gardnerella vaginalis
4 reactions and 11 genes.
The model file names no subsystems; reactions are grouped by the subsystem or pathway that their identifiers have in BiGG, VMH, KEGG or MetaCyc, so a group may be only a fragment of its pathway.
Identifiers like abq:ABAZ39_06030 are KEGG genes, often of other species, which seem to stand in for this genome's matching genes.

reaction | equation | compartment | EC | gene rule | PMID
rxn23129_c: ATP:selenate adenylyltransferase | Selenate + ATP <-> PPi + Adenylylselenate | cytosol | 2.7.7.4 | abq:ABAZ39_06030 or gak:X907_0578 or pmob:HG718_01310 or rpe:RPE_1761 or azt:TSH58p_03810 | -
rxn32752_c: Hydrogen selenide:NADP+ oxidoreductase | Selenite + 3 NADPH + 4 H+ <-> Selenide + 3 H2O + 3 NADP | cytosol | 1.8.1.-, 1.8.1.9 | cmr:Cycma_1744 or tvo:TVG1183005 or tsm:ASU32_13775 or gvg:HMPREF0421_20118 | -
rxn16213_c: methaneselenol:NADP+ oxidoreductase | Methylselenic acid + 2 NADPH + 3 H+ <-> Methaneselenol + 2 H2O + 2 NADP | cytosol | 1.8.1.9 | cmr:Cycma_1744 or tvo:TVG1183005 or tsm:ASU32_13775 or gvg:HMPREF0421_20118 | -
rxn16206_c: 5-methyltetrahydropteroyltri-L-glutamate:L-selenohomocysteine Se-methyltransferase | Selenohomocysteine + 5-Methyltetrahydropteroyltri-L-glutamate <-> Tetrahydropteroyltri-L-glutamate + Selenomethionine | cytosol | 2.1.1.13, 2.1.1.14 | gvh:HMPREF9231_0819 or daa:AKL17_2636 | -